One subsystem of AGORA2 Escherichia coli KTE134, a genome-scale metabolic model of Escherichia coli KTE134, version 2.01: 45 reactions and 68 genes.

reaction | equation | compartment | EC | gene rule | PMID
1-Pyrroline-4-hydroxy-2-carboxylate aminohydrolase (decyclizing) | 1-Pyrroline-4-hydroxy-2-carboxylate + Water + proton <-> 2,5-Dioxopentanoate + Ammonium | cytosol | 3.5.4.22 | A1YK_RS10280 | -
5-deoxyadenosine nuclosidase | 5-Deoxyadenosine + Water -> 5-deoxyribose + Adenine | cytosol | - | - | -
Trans-aconitate methyltransferase | trans-Aconitate + S-Adenosyl-L-methionine -> E-3-carboxy-2-pentenedioate 6-methyl ester + S-Adenosyl-L-homocysteine | cytosol | 2.1.1.144 | A1YK_RS04195 or WP_001286583.1 | -
S-Adenosyl-L-methionine:[myelin-basic-protein]-arginine N-omega methyltransferase | S-Adenosyl-L-methionine + [Myeline basic protein] L-arginine <-> S-Adenosyl-L-homocysteine + proton + [Myeline basic protein] N(omega)-methyl-L-arginine | cytosol | - | WP_000096036.1 | -
acetylornithine transaminase | N(2)-acetyl-L-ornithine + 2-Oxoglutarate <-> 2-acetamido-5-oxopentanoate + L-glutamate | cytosol | 2.6.1.11 | 1182717.3.504_7.peg | -
glutamate 5-kinase | ATP + L-glutamate -> ADP + L-Glutamate 5-phosphate | cytosol | 2.7.2.11 | 1182717.3.2935.peg | -
Glutamate-5-semialdehyde dehydrogenase, reversible | L-Glutamate 5-phosphate + proton + Nicotinamide adenine dinucleotide phosphate - reduced <-> L-Glutamate 5-semialdehyde + Nicotinamide adenine dinucleotide phosphate + hydrogenphosphate | cytosol | 1.2.1.41 | 1182717.3.2936.peg | -
ornithine transacetylase | N(2)-acetyl-L-ornithine + L-glutamate <-> N-acetyl-L-glutamate(2-) + Ornithine | cytosol | 2.3.1.35 | 1182717.3.505_17.peg | -
acetylglutamate kinase | N-acetyl-L-glutamate(2-) + ATP -> N-acetyl-L-gamma-glutamyl phosphate(3-) + ADP | cytosol | 2.7.2.8 | (WP_001309895.1 or A1YK_RS22390) or (WP_001309895.1 or A1YK_RS22390) | -
L-Arginine:glycine amidinotransferase | 4-Aminobutanoate + L-arginine <-> 4-Guanidinobutanoate + Ornithine | cytosol | - | A1YK_RS07800 or A1YK_RS22330 or A1YK_RS12345 or A1YK_RS14330 | -
Adenosylmethionine Decarboxylase | S-Adenosyl-L-methionine + proton -> S-Adenosylmethioninamine + Carbon dioxide | cytosol | 4.1.1.50 | A1YK_RS11815 | -
allophanate hydrolase | Allophanate + Water + 3 proton -> 2 Carbon dioxide + 2 Ammonium | cytosol | 3.5.1.54 | A1YK_RS08660 and A1YK_RS08655 | -
amidase | 4-Guanidinobutanamide + Water -> 4-Guanidinobutanoate + Ammonium | cytosol | 3.5.1.4 | A1YK_RS11220 | -
amidase | Water + 2-Phenylacetamide -> Ammonium + phenylacetate | cytosol | 3.5.1.4 | A1YK_RS11220 | -
amidase | Acetamide + Water -> Acetate + Ammonium | cytosol | 3.5.1.4 | A1YK_RS11220 | -
amidase | Acrylamide + Water -> acrylate + Ammonium | cytosol | 3.5.1.4 | A1YK_RS11220 | -
arginine decarboxylase | L-arginine + proton -> agmatinium(2+) + Carbon dioxide | cytosol | 4.1.1.19 | A1YK_RS23165 or A1YK_RS16800 or (WP_000978649.1 or A1YK_RS16975 or WP_000671170.1 or WP_001295380.1) | -
agmatinase | agmatinium(2+) + Water -> Putrescine + Urea | cytosol | 3.5.3.11 | WP_000105566.1 or A1YK_RS16790 | -
Spermidine:putrescine 4-aminobutyltransferase | Putrescine + Spermidine <-> trimethylenediaminium + Homospermidine | cytosol | - | WP_001309892.1 or A1YK_RS22285 | -
Putrescine:putrescine 4-aminobutyltransferase (ammonia-forming) | 2 Putrescine <-> Homospermidine + Ammonium | cytosol | - | WP_001309892.1 or A1YK_RS22285 | -
Putrescine Transaminase | 2-Oxoglutarate + Putrescine -> 4-Aminobutanal + L-glutamate | cytosol | 2.6.1.29 | WP_001309772.1 or A1YK_RS17890 | -
Arginine racemase | L-arginine <-> D-arginine | cytosol | - | A1YK_RS13845 or A1YK_RS21815 | -
Arginine succinyltransferase | L-arginine + Succinyl-CoA -> Coenzyme A + proton + N2-Succinyl-L-arginine | cytosol | 2.3.1.109 | A1YK_RS01980 or WP_000989429.1 | -
Succinylarginine dihydrolase | 2 Water + 2 proton + N2-Succinyl-L-arginine -> Carbon dioxide + 2 Ammonium + N2-Succinyl-L-ornithine | cytosol | 2.6.1.69 | WP_000994992.1 or A1YK_RS01970 | -
Succinylornithine transaminase | 2-Oxoglutarate + N2-Succinyl-L-ornithine -> L-glutamate + N2-Succinyl-L-glutamate 5-semialdehyde | cytosol | 2.6.1.81 | A1YK_RS01985 | -
Succinylglutamic semialdehyde dehydrogenase | Water + Nicotinamide adenine dinucleotide + N2-Succinyl-L-glutamate 5-semialdehyde -> 2 proton + Nicotinamide adenine dinucleotide - reduced + N2-Succinyl-L-glutamate | cytosol | 1.2.1.71 | A1YK_RS01975 | -
Succinylglutamate desuccinylase | Water + N2-Succinyl-L-glutamate -> L-glutamate + Succinate | cytosol | 3.5.1.96 | (WP_000368473.1 or A1YK_RS01965) or (WP_000368473.1 or A1YK_RS01965) | -
Carbamate kinase | ATP + Carbon dioxide + Ammonium -> ADP + Carbamoyl phosphate + 2 proton | cytosol | - | A1YK_RS09745 or WP_000855391.1 or A1YK_RS10655 or WP_000661629.1 | -
N-acetylornithine carbamoyltransferase | N(2)-acetyl-L-ornithine + Carbamoyl phosphate -> N-Acetyl-L-citrulline + hydrogenphosphate | cytosol | 2.1.3.9 | WP_000098614.1 or A1YK_RS16775 or A1YK_RS14335 or WP_000087308.1 | -
Creatinine iminohydrolase | creatinine + Water + proton <-> N-Methylhydantoin + Ammonium | cytosol | - | WP_001176295.1 or A1YK_RS05415 | -
L-Erythro-4-Hydroxyglutamate:2-Oxoglutarate Aminotransferase | 2-Oxoglutarate + erythro-4-hydroxy-L-glutamate(1-) -> 4-hydroxy-2-oxoglutarate(2-) + L-glutamate | cytosol | 2.6.1.1 | A1YK_RS07270 or WP_000462687.1 | -
2-dehydro-3-deoxy-phosphogluconate aldolase | 4-hydroxy-2-oxoglutarate(2-) <-> glyoxylate + Pyruvate | cytosol | 4.1.2.14 | (A1YK_RS02490 and A1YK_RS02490) or A1YK_RS02490 | -
gamma-glutamyl-gamma aminobutyric acid dehydrogenase | gamma-glutamyl-gamma-butyraldehyde + Water + Nicotinamide adenine dinucleotide phosphate <-> gamma-glutamyl-gamma aminobutyric acid + 2 proton + Nicotinamide adenine dinucleotide phosphate - reduced | cytosol | 1.2.1.- | A1YK_RS05295 or (A1YK_RS19550 or WP_000799946.1 or WP_001289182.1) | -
Gamma-glutamyl-gamma aminobutyric acid dehydrogenase, NAD | gamma-glutamyl-gamma-butyraldehyde + Water + Nicotinamide adenine dinucleotide <-> gamma-glutamyl-gamma aminobutyric acid + 2 proton + Nicotinamide adenine dinucleotide - reduced | cytosol | 1.2.1.- | A1YK_RS05295 or (A1YK_RS19550 or WP_001289182.1 or WP_000799946.1) | -
methylthioadenosine nucleosidase | 5-Methylthioadenosine + Water -> 5-Methylthio-D-ribose + Adenine | cytosol | 3.2.2.16 | A1YK_RS11620 and A1YK_RS11620 | -
5-methylthioribose kinase | 5-Methylthio-D-ribose + ATP -> 5-Methylthio-5-deoxy-D-ribose 1-phosphate + ADP + proton | cytosol | 2.7.1.100 | A1YK_RS24105 or WP_000132327.1 | -
5-Methylthioribose-1-Phosphate Isomerase | 5-Methylthio-5-deoxy-D-ribose 1-phosphate <-> 5-Methylthio-5-deoxy-D-ribulose 1-phosphate | cytosol | 5.3.1.23 | A1YK_RS24110 or WP_001022014.1 | -
L-ProlineNADP+ 5-oxidoreductase | Nicotinamide adenine dinucleotide phosphate + L-proline <-> 1-Pyrroline-5-carboxylate + 2 proton + Nicotinamide adenine dinucleotide phosphate - reduced | cytosol | 1.5.1.2 | A1YK_RS10425 or WP_001304841.1 | -
L-ProlineNAD+ 5-Oxidoreductase | Nicotinamide adenine dinucleotide + L-proline -> 1-Pyrroline-5-carboxylate + 2 proton + Nicotinamide adenine dinucleotide - reduced | cytosol | 1.5.1.2, 1.5.99.8 | WP_001304841.1 or A1YK_RS10425 | -
Proline Dehydrogenase | Flavin adenine dinucleotide oxidized + L-proline -> 1-Pyrroline-5-carboxylate + Flavin adenine dinucleotide reduced + proton | cytosol | 1.5.-.-, 1.5.99.8 | A1YK_RS06905 | -
Proline dehydrogenase (trans-4-Hydroxy-L-proline) | trans-4-hydroxy-L-proline + Flavin adenine dinucleotide oxidized <-> L-1-Pyrroline-3-hydroxy-5-carboxylate + Flavin adenine dinucleotide reduced + proton | cytosol | 1.5.99.8 | A1YK_RS06905 | -
Glutathionylspermidine amidase | Glutathionylspermidine + Water -> Reduced glutathione + Spermidine | cytosol | 3.5.1.78 | A1YK_RS17505 | -
Glutathionylspermidine synthetase | ATP + Reduced glutathione + Spermidine -> ADP + Glutathionylspermidine + proton + hydrogenphosphate | cytosol | 6.3.1.8 | A1YK_RS17505 | -
Spermidine acetyltransferase | Acetyl-CoA + Spermidine -> N(1)-acetylspermidinium(2+) + Coenzyme A + proton | cytosol | 2.3.1.57 | WP_001138584.1 or A1YK_RS01165 | -
Spermidine acetyltransferase (N8) | Acetyl-CoA + Spermidine -> Coenzyme A + proton + N(8)-acetylspermidinium(2+) | cytosol | 2.3.1.57, 2.6.1.29 | A1YK_RS01165 or WP_001138584.1 | -

Subsystem: Arginine and proline metabolism